model_Cauris2020 (icakin/Candidas): Histidine metabolism
Organism: an organism or community that the file does not name
14 reactions and 12 genes.

1. L-Histidinol phosphate + 2-Oxoglutarate <=> 3-(Imidazol-4-yl)-2-oxopropyl phosphate + L-Glutamate (R03243__cyto), EC 2.6.1.9
   C00026_2-Oxoglutarate + C01100_L-Histidinol phosphate ⇌ C00025_L-Glutamate + C01267_3-(Imidazol-4-yl)-2-oxopropyl phosphate  (cytoplasmic)
   Genes: XP_085455205.1

2. N-(5'-Phospho-D-1'-ribulosylformimino)-5-amino-1-(5''-phospho-D-ribosyl)-4-imidazolecarboxamide + L-Glutamine => D-erythro-1-(Imidazol-4-yl)glycerol 3-phosphate + 1-(5'-Phosphoribosyl)-5-amino-4-imidazolecarboxamide + L-Glutamate (R04558__cyto), EC 4.3.2.10
   C04666_D-erythro-1-(Imidazol-4-yl)glycerol 3-phosphate + C00025_L-Glutamate + C04677_1-(5'-Phosphoribosyl)-5-amino-4-imidazolecarboxamide → C04916_N-(5'-Phospho-D-1'-ribulosylformimino)-5-amino-1-(5''-phospho-D-ribosyl)-4-imidazolecarboxamide + C00064_L-Glutamine  (cytoplasmic)
   Genes: XP_085455540.1

3. 5-(5-Phospho-D-ribosylaminoformimino)-1-(5-phosphoribosyl)-imidazole-4-carboxamide <=> N-(5'-Phospho-D-1'-ribulosylformimino)-5-amino-1-(5''-phospho-D-ribosyl)-4-imidazolecarboxamide (R04640__cyto), EC 5.3.1.16
   C04896_5-(5-Phospho-D-ribosylaminoformimino)-1-(5-phosphoribosyl)-imidazole-4-carboxamide ⇌ C04916_N-(5'-Phospho-D-1'-ribulosylformimino)-5-amino-1-(5''-phospho-D-ribosyl)-4-imidazolecarboxamide  (cytoplasmic)

4. N-(5'-Phospho-D-1'-ribulosylformimino)-5-amino-1-(5''-phospho-D-ribosyl)-4-imidazolecarboxamide + L-Glutamine => D-erythro-1-(Imidazol-4-yl)glycerol 3-phosphate + 1-(5'-Phosphoribosyl)-5-amino-4-imidazolecarboxamide + L-Glutamate (R04558__mito), EC 4.3.2.10
   C04666_D-erythro-1-(Imidazol-4-yl)glycerol 3-phosphate + C00025_L-Glutamate + C04677_1-(5'-Phosphoribosyl)-5-amino-4-imidazolecarboxamide → C04916_N-(5'-Phospho-D-1'-ribulosylformimino)-5-amino-1-(5''-phospho-D-ribosyl)-4-imidazolecarboxamide + C00064_L-Glutamine  (mitochondria)
   Genes: XP_085455540.1

5. 1-(5-Phospho-D-ribosyl)-ATP + Diphosphate => ATP + 5-Phospho-alpha-D-ribose 1-diphosphate (R01071__cyto), EC 2.4.2.17
   C00002_ATP + C00119_5-Phospho-alpha-D-ribose 1-diphosphate → C00013_Diphosphate + C02739_1-(5-Phospho-D-ribosyl)-ATP  (cytoplasmic)
   Genes: XP_085451818.1

6. 1-(5-Phospho-D-ribosyl)-ATP + H2O => Phosphoribosyl-AMP + Diphosphate (R04035__cyto), EC 3.6.1.31
   C02739_1-(5-Phospho-D-ribosyl)-ATP + C00001 → C02741_Phosphoribosyl-AMP + C00013_Diphosphate  (cytoplasmic)
   Genes: XP_085455142.1

7. Phosphoribosyl-AMP + H2O <=> 5-(5-Phospho-D-ribosylaminoformimino)-1-(5-phosphoribosyl)-imidazole-4-carboxamide (R04037__cyto), EC 3.5.4.19
   C02741_Phosphoribosyl-AMP + C00001 ⇌ C04896_5-(5-Phospho-D-ribosylaminoformimino)-1-(5-phosphoribosyl)-imidazole-4-carboxamide  (cytoplasmic)
   Genes: XP_085455142.1

8. Methylimidazole acetaldehyde + NAD+ + H2O <=> Methylimidazoleacetic acid + NADH + H+ (R04996__mito), EC 1.2.1.5
   C05827_Methylimidazole acetaldehyde + C00001 + C00003_NAD+ ⇌ C00080_H+ + C05828_Methylimidazoleacetic acid + C00004_NADH  (mitochondria)

9. D-erythro-1-(Imidazol-4-yl)glycerol 3-phosphate => 3-(Imidazol-4-yl)-2-oxopropyl phosphate + H2O (R03457__cyto), EC 4.2.1.19
   C04666_D-erythro-1-(Imidazol-4-yl)glycerol 3-phosphate → C01267_3-(Imidazol-4-yl)-2-oxopropyl phosphate + C00001  (cytoplasmic)
   Genes: XP_085452695.1 or XP_085454029.1 or XP_085454552.1

10. L-Histidinol phosphate + H2O => L-Histidinol + Orthophosphate (R03013__cyto), EC 3.1.3.15
   C01100_L-Histidinol phosphate + C00001 → C00860_L-Histidinol + C00009_Orthophosphate  (cytoplasmic)
   Genes: XP_085452263.1

11. L-Histidinol + NAD+ <=> L-Histidinal + NADH + H+ (R03012__cyto), EC 1.1.1.23
   C00860_L-Histidinol + C00003_NAD+ ⇌ C00004_NADH + C00080_H+ + C01929_L-Histidinal  (cytoplasmic)
   Genes: XP_085455142.1

12. L-Histidinal + H2O + NAD+ => L-Histidine + NADH + H+ (R01163__cyto), EC 1.1.1.23
   C00003_NAD+ + C01929_L-Histidinal + C00001 → C00004_NADH + C00080_H+ + C00135_L-Histidine  (cytoplasmic)
   Genes: XP_085455142.1

13. Imidazole-4-acetaldehyde + NAD+ + H2O => Imidazole-4-acetate + NADH + H+ (R04065__cyto), EC 1.2.1.3
   C05130_Imidazole-4-acetaldehyde + C00003_NAD+ + C00001 → C00004_NADH + C02835_Imidazole-4-acetate + C00080_H+  (cytoplasmic)
   Genes: XP_085452122.1 or XP_085453865.1 or XP_085454779.1

14. S-Adenosyl-L-methionine + Carnosine <=> S-Adenosyl-L-homocysteine + beta-Alanyl-N(pi)-methyl-L-histidine (R02144__cyto), EC 2.1.1.22
   C00386_Carnosine + C00019_S-Adenosyl-L-methionine ⇌ C01262_beta-Alanyl-N(pi)-methyl-L-histidine + C00021_S-Adenosyl-L-homocysteine  (cytoplasmic)
   Genes: XP_085452938.1